One subsystem of Model Exported from COBRA Toolbox (gibbslab/GSMs), a genome-scale metabolic model of an organism or community that the file does not name: 21 reactions and 46 genes.
The model file names no subsystems; reactions are grouped by the subsystem or pathway that their identifiers have in BiGG, VMH, KEGG or MetaCyc, so a group may be only a fragment of its pathway.

reaction | equation | compartment | EC | gene rule | PMID
L-Tryptophan decarboxy-lyase | L_Tryptophan => CO2 + Tryptamine | cytosol | - | - | -
tryptamine,NADPH:oxygen oxidoreductase (N-hydroxylating) | NADPH + Oxygen + Tryptamine => H2O + NADP+ + N_Hydroxyl_tryptamine | cytosol | - | - | -
L-Kynurenine:2-oxoglutarate aminotransferase | 2_Oxoglutarate + L_Kynurenine <=> L_Glutamate + 4_(2_Aminophenyl)_2,4_dioxobutanoate | cytosol | - | - | -
Indole-3-acetamide amidohydrolase | H2O + (Indol_3_yl)acetamide => NH3 + Indole_3_acetate | cytosol | - | 102592174 and 102579686 and 107063080 | -
Indole-3-acetaldehyde:NAD+ oxidoreductase | H2O + NAD+ + Indole_3_acetaldehyde <=> NADH + H+ + Indole_3_acetate | cytosol | - | (102591315 and 102591095 and 102587253 and 102601322 and 102588058 and 102597448 and 102594797 and 102596127) or 102598345 | -
indole-3-pyruvate monooxygenase | H+ + NADPH + Oxygen + Indolepyruvate <=> H2O + NADP+ + CO2 + Indole_3_acetate | cytosol | - | 102584151 and 102581759 and 102582086 and 102580524 and 102598546 and 107061493 and 107062167 and 102594359 and 107063204 and 107063205 and 102587108 and 102602516 and 102590029 and 107059872 and 107059873 and 107059874 and 107059875 | -
5-Hydroxy-L-tryptophan decarboxy-lyase | 5_Hydroxy_L_tryptophan => CO2 + Serotonin | cytosol | - | - | -
serotonin O-methyltransferase | Serotonin + 5_Methyltetrahydrofolate <=> Tetrahydrofolate + 5_Methoxytryptamine | cytosol | - | 102580690 and 102603182 and 102598737 | -
5-Hydroxyindoleacetaldehyde:NAD+ oxidoreductase | H2O + NAD+ + 5_Hydroxyindoleacetaldehyde => NADH + H+ + 5_Hydroxyindoleacetate | cytosol | - | (102591315 and 102591095 and 102587253 and 102601322 and 102588058 and 102597448 and 102594797 and 102596127) or 102598345 | -
L-tryptophan,NADPH:oxygen oxidoreductase (N-hydroxylating,decarboxylating) | 2 H+ + 2 NADPH + 2 Oxygen + L_Tryptophan <=> 3 H2O + 2 NADP+ + CO2 + Indole_3_acetaldehyde oxime | cytosol | - | - | -
rxn12018 | H+ + NADPH + Oxygen + L_Cysteine + Indole_3_acetaldehyde oxime <=> 2 H2O + NADP+ + S_(Indolylmethylthiohydroximoyl)_L_cysteine | cytosol | - | - | -
rxn12019 | H2O + S_(Indolylmethylthiohydroximoyl)_L_cysteine <=> NH3 + Pyruvate + Indolylmethylthiohydroximate | cytosol | - | - | -
UDP-glucose:N-hydroxy-2-phenylethanethioamide | UDP_glucose + Indolylmethylthiohydroximate <=> UDP + Indolylmethyl_desulfoglucosinolate | cytosol | - | 102603088 and 102603422 | -
rxn11704 | 3'_Phosphoadenylyl sulfate + Indolylmethyl_desulfoglucosinolate <=> Adenosine 3',5'_bisphosphate + Glucobrassicin | cytosol | - | - | -
L-tryptophan:pyruvate aminotransferase | Pyruvate + L_Tryptophan <=> L_Alanine + Indolepyruvate | cytosol | - | 102592610 and 102588233 and 102603358 and 102588841 and 102589167 and 102592266 and 102587670 | -
Indol-3-yl-pyruvate carboxy-lyase | Indolepyruvate <=> CO2 + Indole_3_acetaldehyde | cytosol | - | - | -
3-Indoleacetaldoxime hydro-lyase | Indole_3_acetaldehyde oxime => H2O + 3_Indoleacetonitrile | cytosol | - | - | -
2-Oxoadipate:lipoamde 2-oxidoreductase(decarboxylating and | NAD+ + CoA + 2_Oxoadipate <=> NADH + H+ + CO2 + Glutaryl_CoA | cytosol | - | 102591883 and 102603826 | -
3-Hydroxyanthranilate O-methyltransferase | S_Adenosyl_L_methionine + 3_Hydroxyanthranilate <=> S_Adenosyl_L_homocysteine + 3_Methoxyanthranilate | cytosol | - | 102580690 and 102603182 and 102598737 | -
rxn02781 | S_Adenosyl_L_methionine + Xanthurenic acid <=> S_Adenosyl_L_homocysteine + 8_Methoxykynurenate | cytosol | - | 102580690 and 102603182 and 102598737 | -
Hydorogen-peroxide:hydrogen-peroxide oxidoreductase | 4 Oxygen + 2 3_Hydroxyanthranilate => 2 H+ + 2 Hydrogen peroxide + 2 O2. + Cinnavalininate | cytosol | - | 102598238 and 102577720 and 102577441 | -

Subsystem: Tryptophan metabolism